adeninyl adenosylcobamide biosynthesis from adenosylcobinamide-GDP in an organism or community that the file does not name
Subsystem of output_pathwaytools_UTI89 (PaulineGHG/aucomana), a genome-scale metabolic model of an organism or community that the file does not name. It holds 3 reactions and 5 genes.

- β-nicotinate D-ribonucleotide + adenine => nicotinate + adenine ribotide phosphate + H+ in the cytosol. CobT, subunit of dimethylbenzimidazole phosphoribosyltransferase, encoded by (UTI89_C1249) or (UTI89_C2229) or (UTI89_C1248).
- adenosylcobinamide-GDP + adenine ribotide phosphate => Coα-[α-(adenin-9-yl)]-Coβ-adenosylcobamide 5'-phosphate + GMP + H+ in the cytosol. cobalamin 5'-phosphate synthase / cobalamin synthase, encoded by UTI89_C2230.
- Coα-[α-(adenin-9-yl)]-Coβ-adenosylcobamide 5'-phosphate + H2O => Coα-[α-(adenin-7-yl)]-Coβ-adenosylcobamide + phosphate in the cytosol. alpha-ribazole-5'-phosphate phosphatase, encoded by UTI89_C0641.